4-nitrotoluene degradation I in Enterococcus faecalis
Subsystem of KB1 (AGStecher/OMM12-Resource), a genome-scale metabolic model of Enterococcus faecalis. It holds 5 reactions and 2 genes.

1. Benzaldehyde:NAD+ oxidoreductase, EC 1.2.1.29
   H2O + NAD + Benzaldehyde ⇌ 2 H+ + NADH + Benzoate  (cytosol)
   Genes: QQR11082_1 or QQR12626_1

2. Gentisate aldehyde:NAD+ oxidoreductase, EC 1.2.1.29
   H2O + NAD + Gentisate aldehyde ⇌ 2 H+ + NADH + Gentisate  (cytosol)
   Genes: QQR11082_1 or QQR12626_1

3. 4-Hydroxyphenylacetaldehyde:NAD+ oxidoreductase, EC 1.2.1.29
   H2O + NAD + 4-Hydroxyphenylacetaldehyde ⇌ 2 H+ + NADH + 4-Hydroxyphenylacetate  (cytosol)
   Genes: QQR11082_1 or QQR12626_1

4. 3,4-Dihydroxyphenylacetaldehyde:NAD+ oxidoreductase, EC 1.2.1.29
   H2O + NAD + Protocatechuatealdehyde ⇌ 2 H+ + NADH + Homoprotocatechuate  (cytosol)
   Genes: QQR11082_1 or QQR12626_1

5. p-cumic aldehyde:NAD+ oxidoreductase, EC 1.2.1.29
   H2O + NAD + Cuminaldehyde ⇌ 2 H+ + NADH + p-Cumate  (cytosol)
   Genes: QQR11082_1 or QQR12626_1

Genes: QQR11082_1, QQR12626_1